Fischerella-sp-NIES-3754 (paromita98/RECONSTRUCTION-OF-GENOME-SCALE-METABOLIC-MODEL): mevalonate pathway III (archaea)
Organism: an organism or community that the file does not name
4 reactions and 2 genes.

reaction | equation | compartment | EC | gene rule | PMID
Acetyl-CoA:acetyl-CoA C-acetyltransferase | 2 Acetyl-CoA <=> CoA + Acetoacetyl-CoA | cytosol | 2.3.1.16, 2.3.1.9 | NZ_AP017305_1_1967934_1966762 | -
Isopentenyl-diphosphate delta3-delta2-isomerase | Isopentenyldiphosphate <=> DMAPP | cytosol | 5.3.3.2 | NZ_AP017305_1_5694808_5693852 | -
butanoyl-CoA:acetyl-CoA C-butanoyltransferase | Acetyl-CoA + Butyryl-CoA <=> CoA + 3-Oxohexanoyl-CoA | cytosol | 2.3.1.9, 2.3.1.16 | - | -
Isopentenyl phosphate isomerase | Isopentenyl phosphate <=> DMAP | cytosol | 5.3.3.2 | NZ_AP017305_1_5694808_5693852 | -

Genes: NZ_AP017305_1_1967934_1966762, NZ_AP017305_1_5694808_5693852